Folate biosynthesis in an organism or community that the file does not name
Subsystem of iguanae_protein (tomstoten/bionetwork_project), a genome-scale metabolic model of an organism or community that the file does not name. It holds 6 reactions and 1 gene.
The model file names no subsystems; reactions are grouped by the subsystem or pathway that their identifiers have in BiGG, VMH, KEGG or MetaCyc, so a group may be only a fragment of its pathway.
Gene identifiers with a prefix, such as mhh:MYM_0422, appear to be sequence matches in KEGG and can belong to other species.

1. Gtp 8,9-Hydrolase (rxn00302_c), EC 3.5.4.16
   H2O + GTP → Formamidopyrimidine nucleoside triphosphate + H+  (cytosol)
   Genes: mhh:MYM_0422

2. Formamidopyrimidine Nucleoside Triphosphate Amidohydrolase (rxn03419_c), EC 3.5.4.16
   H2O + Formamidopyrimidine nucleoside triphosphate ⇌ Formate + 2,5-Diaminopyrimidine nucleoside triphosphate + H+  (cytosol)
   Genes: mhh:MYM_0422

3. 2,5-Diaminopyrimidine Nucleoside Triphosphate Mutase (rxn03421_c), EC 3.5.4.16
   2,5-Diaminopyrimidine nucleoside triphosphate ⇌ 2,5-Diamino-6-(5'-triphosphoryl-3',4'-trihydroxy-2'-oxopentyl)- amino-4-oxopyrimidine  (cytosol)
   Genes: mhh:MYM_0422

4. 2-Amino-4-Hydroxy-6-(Erythro-1,2,3-Trihydroxypropyl) Dihydropteridine Triphosphate Hydrolase (rxn03174_c), EC 3.5.4.16
   2,5-Diamino-6-(5'-triphosphoryl-3',4'-trihydroxy-2'-oxopentyl)- amino-4-oxopyrimidine → 7,8-Dihydroneopterin 3'-triphosphate + H2O  (cytosol)
   Genes: mhh:MYM_0422

5. Tetrahydrofolyl-[Glu](n):L-glutamate gamma-ligase (ADP-forming) (rxn15454_c), EC 6.3.2.17
   ATP + L-Glutamate ⇌ THF-L-glutamate + ADP + Phosphate  (cytosol)

6. Tetrahydropteroyl-Poly-Gamma-Glutamate Gamma-Glutamylhydrolase (rxn06628_c), EC 3.4.19.9
   THF-L-glutamate ⇌ Poly-L-glutamate + Tetrahydrofolate  (cytosol)